L-lysine biosynthesis V in an organism or community that the file does not name
Subsystem of R_gnavus (DriesClose/Validation-PaRMMoSaHN), a genome-scale metabolic model of an organism or community that the file does not name. It holds 12 reactions and 3 genes.

1. acetyl-CoA:2-oxoglutarate C-acetyltransferase (thioester-hydrolysing, carboxymethyl forming), EC 2.3.3.14, 4.1.3.21
   H+ + CoA + Homocitrate ⇌ H2O + 2-Oxoglutarate + Acetyl-CoA  (cytosol)

2. L-2-Aminoadipate:2-oxoglutarate aminotransferase, EC 2.6.1.39
   2-Oxoglutarate + L-2-Aminoadipate ⇌ L-Glutamate + 2-Oxoadipate  (cytosol)
   Genes: BPNJPA_14310

3. Isocitrate:NAD+ oxidoreductase (decarboxylating), EC 1.1.1.87, 1.1.1.286
   NAD + Isocitrate → CO2 + NADH + 2-Oxoglutarate  (cytosol)
   Genes: BPNJPA_09135

4. (1R,2S)-1-hydroxybutane-1,2,4-tricarboxylate:NAD+ oxidoreductase (decarboxylating), EC 1.1.1.87, 1.1.1.286
   NAD + Homoisocitrate → CO2 + NADH + 2-Oxoadipate  (cytosol)
   Genes: BPNJPA_09135

5. 2-Hydroxybutane-1,2,4-tricarboxylate hydro-lyase, EC 4.2.1.114
   Homocitrate ⇌ H2O + cis-Homoaconitate  (cytosol)
   Genes: BPNJPA_05040

6. Homoisocitrate hydro-lyase, EC 4.2.1.36
   Homoisocitrate ⇌ H2O + cis-Homoaconitate  (cytosol)
   Genes: BPNJPA_05040

7. (R)-(homo)2citrate dehydratase, EC 4.2.1.114
   (R)-(homo)2citrate ⇌ H2O + cis-(homo)2aconitate  (cytosol)
   Genes: BPNJPA_05040

8. cis-(homo)2aconitate hydrolase, EC 4.2.1.114
   H2O + cis-(homo)2aconitate ⇌ (-)threo-iso(homo)2citrate  (cytosol)
   Genes: BPNJPA_05040

9. (R)-(homo)3citrate dehydratase, EC 4.2.1.114
   (R)-(homo)3citrate ⇌ H2O + cis-(homo)3aconitate  (cytosol)
   Genes: BPNJPA_05040

10. cis-(homo)3aconitate hydrolase, EC 4.2.1.114
   H2O + cis-(homo)3aconitate ⇌ (-)threo-iso(homo)3citrate  (cytosol)
   Genes: BPNJPA_05040

11. Isocitrate:NAD+ oxidoreductase (decarboxylating), EC 1.1.1.87, 1.1.1.286
   NAD + D-threo-Isocitric acid → CO2 + NADH + 2-Oxoglutarate  (cytosol)
   Genes: BPNJPA_09135

12. Isocitrate:NAD+ oxidoreductase (decarboxylating), EC 1.1.1.87, 1.1.1.286
   NAD + D-erythro-Isocitric acid → CO2 + NADH + 2-Oxoglutarate  (cytosol)
   Genes: BPNJPA_09135

Genes: BPNJPA_09135, BPNJPA_14310, BPNJPA_05040